Glycerophospholipid metabolism in Siansivirga zeaxanthinifaciens CC-SAMT-1
Subsystem of KBase model GCF_000941055.1, a genome-scale metabolic model of Siansivirga zeaxanthinifaciens CC-SAMT-1. It holds 43 reactions and 9 genes.
The model file names no subsystems; reactions are grouped by the subsystem or pathway that their identifiers have in BiGG, VMH, KEGG or MetaCyc, so a group may be only a fragment of its pathway.

1. 1-tetradecanoyl-sn-glycerol 3-phosphate O-acyltransferase (n-C14:0), EC 2.3.1.51
   H+ + Myristoyl-ACP + 1-tetradecanoyl-sn-glycerol 3-phosphate → ACP + 1,2-ditetradecanoyl-sn-glycerol 3-phosphate  (cytosol)
   Genes: AW14_RS03320 and AW14_RS03095

2. CDP-diacylglycerol synthetase (n-C14:0), EC 2.7.7.41
   CTP + 1,2-ditetradecanoyl-sn-glycerol 3-phosphate ⇌ PPi + H+ + CDP-1,2-ditetradecanoylglycerol  (cytosol)
   Genes: AW14_RS01005

3. Phosphatidylserine syntase (n-C14:0), EC 2.7.8.8
   L-Serine + CDP-1,2-ditetradecanoylglycerol → CMP + 2 H+ + phosphatidylserine ditetradecanoyl  (cytosol)
   Genes: AW14_RS09150

4. Phosphatidylserine decarboxylase (n-C14:0), EC 4.1.1.65
   2 H+ + phosphatidylserine ditetradecanoyl ⇌ CO2 + phosphatidylethanolamine ditetradecanoyl  (cytosol)
   Genes: AW14_RS01015 and AW14_RS01010

5. diacylglycerol kinase (n-C14:0), EC 2.7.1.107
   ATP + 1,2-Diacyl-sn-glycerol ditetradecanoyl ⇌ ADP + 1,2-ditetradecanoyl-sn-glycerol 3-phosphate  (cytosol)
   Genes: AW14_RS12740

6. diacylglycerol kinase (n-C14:1), EC 2.7.1.107
   ATP + 1,2-Diacyl-sn-glycerol ditetradec-7-enoyl ⇌ ADP + 1,2-ditetradec-7-enoyl-sn-glycerol 3-phosphate  (cytosol)
   Genes: AW14_RS12740

7. CDP-diacylglycerol synthetase (n-C14:1), EC 2.7.7.41
   CTP + 1,2-ditetradec-7-enoyl-sn-glycerol 3-phosphate ⇌ PPi + H+ + CDP-1,2-ditetradec-7-enoylglycerol  (cytosol)
   Genes: AW14_RS01005

8. Phosphatidylserine syntase (n-C14:1), EC 2.7.8.8
   L-Serine + CDP-1,2-ditetradec-7-enoylglycerol → CMP + 2 H+ + phosphatidylserine ditetradec-7-enoyl  (cytosol)
   Genes: AW14_RS09150

9. Phosphatidylserine decarboxylase (n-C14:1), EC 4.1.1.65
   2 H+ + phosphatidylserine ditetradec-7-enoyl ⇌ CO2 + phosphatidylethanolamine ditetradec-7-enoyl  (cytosol)
   Genes: AW14_RS01015 and AW14_RS01010

10. Glycerophosphodiester phosphodiesterase (Glycerophosphoglycerol), EC 3.1.4.46
   H2O + Glycerophosphoglycerol → H+ + Glycerol-3-phosphate + Glycerol  (cytosol)
   Genes: AW14_RS01775

11. sn-Glycerol-3-phosphate:NADP+ 2-oxidoreductase, EC 1.1.1.94
   NADP + Glycerol-3-phosphate ⇌ NADPH + H+ + Glycerone-phosphate  (cytosol)
   Genes: AW14_RS04450

12. sn-Glycerol-3-phosphate:NAD+ 2-oxidoreductase, EC 1.1.1.8, 1.1.1.94
   NAD + Glycerol-3-phosphate ⇌ NADH + H+ + Glycerone-phosphate  (cytosol)
   Genes: AW14_RS04450

13. glycerol-3-phosphate acyltransferase (C18:0), EC 2.3.1.15
   H+ + Glycerol-3-phosphate + Octadecanoyl-ACP → ACP + 1-octadecanoyl-sn-glycerol 3-phosphate  (cytosol)

14. 1-octadecanoyl-sn-glycerol 3-phosphate O-acyltransferase (n-C18:0), EC 2.3.1.51
   2 H+ + Octadecanoyl-ACP + 1-octadecanoyl-sn-glycerol 3-phosphate → ACP + 1,2-dioctadecanoyl-sn-glycerol 3-phosphate  (cytosol)
   Genes: AW14_RS03320 and AW14_RS03095

15. CDP-diacylglycerol synthetase (n-C18:0), EC 2.7.7.41
   CTP + 1,2-dioctadecanoyl-sn-glycerol 3-phosphate ⇌ PPi + H+ + CDP-1,2-dioctadecanoylglycerol  (cytosol)
   Genes: AW14_RS01005

16. Phosphatidylserine syntase (n-C18:0), EC 2.7.8.8
   L-Serine + CDP-1,2-dioctadecanoylglycerol → CMP + 2 H+ + phosphatidylserine dioctadecanoyl  (cytosol)
   Genes: AW14_RS09150

17. Phosphatidylserine decarboxylase (n-C18:0), EC 4.1.1.65
   2 H+ + phosphatidylserine dioctadecanoyl ⇌ CO2 + phosphatidylethanolamine dioctadecanoyl  (cytosol)
   Genes: AW14_RS01015 and AW14_RS01010

18. diacylglycerol kinase (n-C18:0), EC 2.7.1.107
   ATP + 1,2-Diacyl-sn-glycerol dioctadecanoyl ⇌ ADP + 1,2-dioctadecanoyl-sn-glycerol 3-phosphate  (cytosol)
   Genes: AW14_RS12740

19. cardiolipin hydrolase (periplasm, n-C18:0)
   1,2-dioctadecanoyl-sn-glycerol 3-phosphate + Phosphatidylglycerol dioctadecanoyl → H2O + cardiolipin tetraoctadecanoyl  (cytosol)

20. cardiolipin synthase (periplasmic, n-C18:0)
   Glycerol + cardiolipin tetraoctadecanoyl → 2 Phosphatidylglycerol dioctadecanoyl  (cytosol)

21. 1-tetradecanoyl-sn-glycerol 3-phosphate O-acyltransferase (n-C12:0), EC 2.3.1.51
   H+ + Dodecanoyl-ACP + 1-dodecanoyl-sn-glycerol 3-phosphate → ACP + 1,2-didodecanoyl-sn-glycerol 3-phosphate  (cytosol)
   Genes: AW14_RS03320 and AW14_RS03095

22. CDP-diacylglycerol synthetase (n-C12:0), EC 2.7.7.41
   CTP + 1,2-didodecanoyl-sn-glycerol 3-phosphate ⇌ PPi + H+ + CDP-1,2-didodecanoylglycerol  (cytosol)
   Genes: AW14_RS01005

23. Phosphatidylserine syntase (n-C12:0), EC 2.7.8.8
   L-Serine + CDP-1,2-didodecanoylglycerol → CMP + 2 H+ + phosphatidylserine didodecanoyl  (cytosol)
   Genes: AW14_RS09150

24. Phosphatidylserine decarboxylase (n-C12:0), EC 4.1.1.65
   2 H+ + phosphatidylserine didodecanoyl ⇌ CO2 + phosphatidylethanolamine didodecanoyl  (cytosol)
   Genes: AW14_RS01015 and AW14_RS01010

25. diacylglycerol kinase (n-C12:0), EC 2.7.1.107
   ATP + 1,2-Diacyl-sn-glycerol didodecanoyl ⇌ ADP + 1,2-didodecanoyl-sn-glycerol 3-phosphate  (cytosol)
   Genes: AW14_RS12740

26. sn-Glycero-3-phosphocholine glycerophosphohydrolase, EC 3.1.4.2, 3.1.4.46
   H2O + Glycerophosphocholine → H+ + Glycerol-3-phosphate + Choline  (cytosol)
   Genes: AW14_RS01775

27. diacylglycerol kinase (n-C18:1), EC 2.7.1.107
   ATP + 1,2-Diacyl-sn-glycerol dioctadec-11-enoyl ⇌ ADP + 1,2-dioctadec-11-enoyl-sn-glycerol 3-phosphate  (cytosol)
   Genes: AW14_RS12740

28. CDP-diacylglycerol synthetase (n-C18:1), EC 2.7.7.41
   CTP + 1,2-dioctadec-11-enoyl-sn-glycerol 3-phosphate ⇌ PPi + H+ + CDP-1,2-dioctadec-11-enoylglycerol  (cytosol)
   Genes: AW14_RS01005

29. Phosphatidylserine syntase (n-C18:1), EC 2.7.8.8
   L-Serine + CDP-1,2-dioctadec-11-enoylglycerol → CMP + 2 H+ + phosphatidylserine dioctadec-11-enoyl  (cytosol)
   Genes: AW14_RS09150

30. Phosphatidylserine decarboxylase (n-C18:1), EC 4.1.1.65
   2 H+ + phosphatidylserine dioctadec-11-enoyl ⇌ CO2 + phosphatidylethanolamine dioctadec-11-enoyl  (cytosol)
   Genes: AW14_RS01015 and AW14_RS01010

31. diacylglycerol kinase (n-C16:0), EC 2.7.1.107
   ATP + 1,2-Diacyl-sn-glycerol dihexadecanoyl ⇌ ADP + 1,2-dihexadecanoyl-sn-glycerol 3-phosphate  (cytosol)
   Genes: AW14_RS12740

32. CDP-diacylglycerol synthetase (n-C16:0), EC 2.7.7.41
   CTP + 1,2-dihexadecanoyl-sn-glycerol 3-phosphate ⇌ PPi + H+ + CDP-1,2-dihexadecanoylglycerol  (cytosol)
   Genes: AW14_RS01005

33. Phosphatidylserine syntase (n-C16:0), EC 2.7.8.8
   L-Serine + CDP-1,2-dihexadecanoylglycerol → CMP + 2 H+ + phosphatidylserine dihexadecanoyl  (cytosol)
   Genes: AW14_RS09150

34. Phosphatidylserine decarboxylase (n-C16:0), EC 4.1.1.65
   2 H+ + phosphatidylserine dihexadecanoyl ⇌ CO2 + phosphatidylethanolamine dihexadecanoyl  (cytosol)
   Genes: AW14_RS01015 and AW14_RS01010

35. 1-hexadecanoyl-sn-glycerol 3-phosphate O-acyltransferase (n-C16:0), EC 2.3.1.51
   H+ + Palmitoyl-ACP + 1-hexadecanoyl-sn-glycerol 3-phosphate → ACP + 1,2-dihexadecanoyl-sn-glycerol 3-phosphate  (cytosol)
   Genes: AW14_RS03320 and AW14_RS03095

36. 1-tetradec-7-enoyl-sn-glycerol 3-phosphate O-acyltransferase (n-C14:1), EC 2.3.1.51
   H+ + Tetradecenoyl-ACP + 1-tetradec-7-enoyl-sn-glycerol 3-phosphate → ACP + 1,2-ditetradec-7-enoyl-sn-glycerol 3-phosphate  (cytosol)
   Genes: AW14_RS03320 and AW14_RS03095

37. 1-octadec-7-enoyl-sn-glycerol 3-phosphate O-acyltransferase (n-C18:1), EC 2.3.1.51
   H+ + Octadecenoyl-ACP + 1-octadec-11-enoyl-sn-glycerol 3-phosphate → ACP + 1,2-dioctadec-11-enoyl-sn-glycerol 3-phosphate  (cytosol)
   Genes: AW14_RS03320 and AW14_RS03095

38. sn-Glycero-3-phosphoethanolamine glycerophosphohydrolase, EC 3.1.4.2, 3.1.4.46
   H2O + Glycerophosphoethanolamine → H+ + Glycerol-3-phosphate + Aminoethanol  (cytosol)
   Genes: AW14_RS01775

39. 1-hexadec-7-enoyl-sn-glycerol 3-phosphate O-acyltransferase (n-C16:1), EC 2.3.1.51
   H+ + Hexadecenoyl-ACP + 1-hexadec-9-enoyl-sn-glycerol 3-phosphate → ACP + 1,2-dihexadec-9-enoyl-sn-glycerol 3-phosphate  (cytosol)
   Genes: AW14_RS03320 and AW14_RS03095

40. CDP-diacylglycerol synthetase (n-C16:1), EC 2.7.7.41
   CTP + 1,2-dihexadec-9-enoyl-sn-glycerol 3-phosphate ⇌ PPi + H+ + CDP-1,2-dihexadec-9-enoylglycerol  (cytosol)
   Genes: AW14_RS01005

41. Phosphatidylserine syntase (n-C16:1), EC 2.7.8.8
   L-Serine + CDP-1,2-dihexadec-9-enoylglycerol → CMP + 2 H+ + phosphatidylserine dihexadec-9-enoyl  (cytosol)
   Genes: AW14_RS09150

42. Phosphatidylserine decarboxylase (n-C16:1), EC 4.1.1.65
   2 H+ + phosphatidylserine dihexadec-9-enoyl ⇌ CO2 + phosphatidylethanolamine dihexadec-9enoyl  (cytosol)
   Genes: AW14_RS01015 and AW14_RS01010

43. diacylglycerol kinase (n-C16:1), EC 2.7.1.107
   ATP + 1,2-Diacyl-sn-glycerol dihexadec-9-enoyl ⇌ ADP + 1,2-dihexadec-9-enoyl-sn-glycerol 3-phosphate  (cytosol)
   Genes: AW14_RS12740

Genes: AW14_RS03320, AW14_RS03095, AW14_RS12740, AW14_RS01005, AW14_RS09150, AW14_RS01775, AW14_RS01015, AW14_RS01010, AW14_RS04450